One subsystem of Gut microbiome atlas model msp_1528, a genome-scale metabolic model of Olsenella sp. An188 (metagenomic species pangenome msp_1528): 8 reactions.
The model file names no subsystems; reactions are grouped by the subsystem or pathway that their identifiers have in BiGG, VMH, KEGG or MetaCyc, so a group may be only a fragment of its pathway.

- H+ + Oxalosuccinate -> CO2 + 2-Oxoglutarate in the cytosol. Oxalosuccinate:NADP+ oxidoreductase (decarboxylating) (EC 1.1.1.42), no gene assigned.
- ATP + Pyruvate + H2CO3 <-> ADP + Phosphate + Oxaloacetate + H+ in the cytosol. Pyruvate:carbon-dioxide ligase (ADP-forming) (EC 6.4.1.1), no gene assigned.
- H2O + Acetyl-CoA + Oxaloacetate -> CoA + H+ + Citrate in the cytosol. Citrate oxaloacetate-lyase ((pro-3S)-CH2COO- -> acetyl-CoA) (EC 2.3.3.1, 2.3.3.3, 4.1.3.7), no gene assigned.
- Citrate <-> H2O + cis-Aconitate in the cytosol. citrate hydro-lyase (EC 4.2.1.3, 4.2.1.4), no gene assigned.
- Isocitrate <-> H2O + cis-Aconitate in the cytosol. isocitrate hydro-lyase (EC 4.2.1.3), no gene assigned.
- L-Malate <-> H2O + Fumarate in the cytosol. (S)-Malate hydro-lyase (EC 4.2.1.2), no gene assigned.
- Succinate + Q <-> Fumarate + QH2 in the cytosol. Succinate:ubiquinone oxidoreductase (EC 1.3.5.1), no gene assigned.
- NADPH + H+ + Oxalosuccinate -> NADP + Isocitrate in the cytosol. Isocitrate:NADP+ oxidoreductase (decarboxylating) (EC 1.1.1.42), no gene assigned.

Subsystem: Citrate cycle (TCA cycle)